Organism: Homo sapiens

Associated metabolites:
TG(18:1(11Z)/22:5(7Z,10Z,13Z,16Z,19Z)/20:5(5Z,8Z,11Z,14Z,17Z)); TG(18:1(11Z)/22:5(7Z,10Z,13Z,16Z,19Z)/22:5(7Z,10Z,13Z,16Z,19Z)); TG(18:1(11Z)/22:5(7Z,10Z,13Z,16Z,19Z)/22:6(4Z,7Z,10Z,13Z,16Z,19Z)); TG(18:1(11Z)/22:5(7Z,10Z,13Z,16Z,19Z)/O-18:0); TG(18:1(11Z)/22:6(4Z,7Z,10Z,13Z,16Z,19Z)/18:1(11Z)); TG(18:1(11Z)/22:6(4Z,7Z,10Z,13Z,16Z,19Z)/18:1(9Z)); TG(18:1(11Z)/22:6(4Z,7Z,10Z,13Z,16Z,19Z)/20:1(11Z)); TG(18:1(11Z)/22:6(4Z,7Z,10Z,13Z,16Z,19Z)/20:3(5Z,8Z,11Z)); TG(18:1(11Z)/22:6(4Z,7Z,10Z,13Z,16Z,19Z)/22:1(13Z)); TG(18:1(11Z)/22:6(4Z,7Z,10Z,13Z,16Z,19Z)/24:1(15Z)); TG(18:1(11Z)/22:6(4Z,7Z,10Z,13Z,16Z,19Z)/18:2(9Z,12Z)); TG(18:1(11Z)/22:6(4Z,7Z,10Z,13Z,16Z,19Z)/18:3(6Z,9Z,12Z)); TG(18:1(11Z)/22:6(4Z,7Z,10Z,13Z,16Z,19Z)/20:2n6); TG(18:1(11Z)/22:6(4Z,7Z,10Z,13Z,16Z,19Z)/20:3n6); TG(18:1(11Z)/22:6(4Z,7Z,10Z,13Z,16Z,19Z)/20:4(5Z,8Z,11Z,14Z)); TG(18:1(11Z)/22:6(4Z,7Z,10Z,13Z,16Z,19Z)/22:2(13Z,16Z)); TG(18:1(11Z)/22:6(4Z,7Z,10Z,13Z,16Z,19Z)/22:4(7Z,10Z,13Z,16Z)); TG(18:1(11Z)/22:6(4Z,7Z,10Z,13Z,16Z,19Z)/22:5(4Z,7Z,10Z,13Z,16Z)); TG(18:1(11Z)/22:6(4Z,7Z,10Z,13Z,16Z,19Z)/18:3(9Z,12Z,15Z)); TG(18:1(11Z)/22:6(4Z,7Z,10Z,13Z,16Z,19Z)/18:4(6Z,9Z,12Z,15Z)); TG(18:1(11Z)/22:6(4Z,7Z,10Z,13Z,16Z,19Z)/20:4(8Z,11Z,14Z,17Z)); TG(18:1(11Z)/22:6(4Z,7Z,10Z,13Z,16Z,19Z)/20:5(5Z,8Z,11Z,14Z,17Z)); TG(18:1(11Z)/22:6(4Z,7Z,10Z,13Z,16Z,19Z)/22:5(7Z,10Z,13Z,16Z,19Z)); TG(18:1(11Z)/22:6(4Z,7Z,10Z,13Z,16Z,19Z)/22:6(4Z,7Z,10Z,13Z,16Z,19Z)); TG(18:1(11Z)/22:6(4Z,7Z,10Z,13Z,16Z,19Z)/O-18:0); TG(18:1(11Z)/O-18:0/18:1(11Z)); TG(18:1(11Z)/O-18:0/18:1(9Z)); TG(18:1(11Z)/O-18:0/20:1(11Z)); TG(18:1(11Z)/O-18:0/20:3(5Z,8Z,11Z)); TG(18:1(11Z)/O-18:0/22:1(13Z)); TG(18:1(11Z)/O-18:0/24:1(15Z)); TG(18:1(11Z)/O-18:0/18:2(9Z,12Z)); TG(18:1(11Z)/O-18:0/18:3(6Z,9Z,12Z)); TG(18:1(11Z)/O-18:0/20:2n6); TG(18:1(11Z)/O-18:0/20:3n6); TG(18:1(11Z)/O-18:0/20:4(5Z,8Z,11Z,14Z)); TG(18:1(11Z)/O-18:0/22:2(13Z,16Z)); TG(18:1(11Z)/O-18:0/22:4(7Z,10Z,13Z,16Z)); TG(18:1(11Z)/O-18:0/22:5(4Z,7Z,10Z,13Z,16Z)); TG(18:1(11Z)/O-18:0/18:3(9Z,12Z,15Z)); TG(18:1(11Z)/O-18:0/18:4(6Z,9Z,12Z,15Z)); TG(18:1(11Z)/O-18:0/20:4(8Z,11Z,14Z,17Z)); TG(18:1(11Z)/O-18:0/20:5(5Z,8Z,11Z,14Z,17Z)); TG(18:1(11Z)/O-18:0/22:5(7Z,10Z,13Z,16Z,19Z)); TG(18:1(11Z)/O-18:0/22:6(4Z,7Z,10Z,13Z,16Z,19Z)); TG(18:1(9Z)/14:0/20:1(11Z)); TG(18:1(9Z)/14:0/20:3(5Z,8Z,11Z)); TG(18:1(9Z)/14:0/22:1(13Z)); TG(18:1(9Z)/14:0/24:1(15Z)); TG(18:1(9Z)/14:0/18:3(6Z,9Z,12Z)); TG(18:1(9Z)/14:0/20:2n6); TG(18:1(9Z)/14:0/20:3n6); TG(18:1(9Z)/14:0/22:2(13Z,16Z)); TG(18:1(9Z)/14:0/22:4(7Z,10Z,13Z,16Z)); TG(18:1(9Z)/14:0/22:5(4Z,7Z,10Z,13Z,16Z)); TG(18:1(9Z)/14:0/18:3(9Z,12Z,15Z)); TG(18:1(9Z)/14:0/18:4(6Z,9Z,12Z,15Z)); TG(18:1(9Z)/14:0/20:4(8Z,11Z,14Z,17Z)); TG(18:1(9Z)/14:0/20:5(5Z,8Z,11Z,14Z,17Z)); TG(18:1(9Z)/14:0/22:5(7Z,10Z,13Z,16Z,19Z)); TG(18:1(9Z)/14:0/22:6(4Z,7Z,10Z,13Z,16Z,19Z)); TG(18:1(9Z)/14:0/O-18:0); TG(18:1(9Z)/15:0/18:1(9Z)); TG(18:1(9Z)/15:0/20:1(11Z)); TG(18:1(9Z)/15:0/20:3(5Z,8Z,11Z)); TG(18:1(9Z)/15:0/22:1(13Z)); TG(18:1(9Z)/15:0/24:1(15Z)); TG(18:1(9Z)/15:0/18:2(9Z,12Z)); TG(18:1(9Z)/15:0/18:3(6Z,9Z,12Z)); TG(18:1(9Z)/15:0/20:2n6); TG(18:1(9Z)/15:0/20:3n6); TG(18:1(9Z)/15:0/20:4(5Z,8Z,11Z,14Z)); TG(18:1(9Z)/15:0/22:2(13Z,16Z)); TG(18:1(9Z)/15:0/22:4(7Z,10Z,13Z,16Z)); TG(18:1(9Z)/15:0/22:5(4Z,7Z,10Z,13Z,16Z)); TG(18:1(9Z)/15:0/18:3(9Z,12Z,15Z)); TG(18:1(9Z)/15:0/18:4(6Z,9Z,12Z,15Z)); TG(18:1(9Z)/15:0/20:4(8Z,11Z,14Z,17Z)); TG(18:1(9Z)/15:0/20:5(5Z,8Z,11Z,14Z,17Z)); TG(18:1(9Z)/15:0/22:5(7Z,10Z,13Z,16Z,19Z)); TG(18:1(9Z)/15:0/22:6(4Z,7Z,10Z,13Z,16Z,19Z)); TG(18:1(9Z)/15:0/O-18:0); TG(18:1(9Z)/16:0/18:1(9Z)); TG(18:1(9Z)/16:0/20:1(11Z)); TG(18:1(9Z)/16:0/20:3(5Z,8Z,11Z)); TG(18:1(9Z)/16:0/22:1(13Z)); TG(18:1(9Z)/16:0/24:1(15Z)); TG(18:1(9Z)/16:0/18:2(9Z,12Z)); TG(18:1(9Z)/16:0/18:3(6Z,9Z,12Z)); TG(18:1(9Z)/16:0/20:3n6); TG(18:1(9Z)/16:0/20:4(5Z,8Z,11Z,14Z)); TG(18:1(9Z)/16:0/22:2(13Z,16Z)); TG(18:1(9Z)/16:0/22:4(7Z,10Z,13Z,16Z)); TG(18:1(9Z)/16:0/22:5(4Z,7Z,10Z,13Z,16Z)); TG(18:1(9Z)/16:0/18:4(6Z,9Z,12Z,15Z)); TG(18:1(9Z)/16:0/20:4(8Z,11Z,14Z,17Z)); TG(18:1(9Z)/16:0/O-18:0); TG(18:1(9Z)/18:0/18:1(9Z)); TG(18:1(9Z)/18:0/20:1(11Z)); TG(18:1(9Z)/18:0/20:3(5Z,8Z,11Z)); TG(18:1(9Z)/18:0/22:1(13Z)); TG(18:1(9Z)/18:0/24:1(15Z)); TG(18:1(9Z)/18:0/18:2(9Z,12Z)); TG(18:1(9Z)/18:0/18:3(6Z,9Z,12Z)); TG(18:1(9Z)/18:0/20:2n6); TG(18:1(9Z)/18:0/20:3n6); TG(18:1(9Z)/18:0/20:4(5Z,8Z,11Z,14Z)); TG(18:1(9Z)/18:0/22:2(13Z,16Z)); TG(18:1(9Z)/18:0/22:4(7Z,10Z,13Z,16Z)); TG(18:1(9Z)/18:0/22:5(4Z,7Z,10Z,13Z,16Z)); TG(18:1(9Z)/18:0/18:4(6Z,9Z,12Z,15Z)); TG(18:1(9Z)/18:0/20:4(8Z,11Z,14Z,17Z)); TG(18:1(9Z)/18:0/20:5(5Z,8Z,11Z,14Z,17Z)); TG(18:1(9Z)/18:0/22:5(7Z,10Z,13Z,16Z,19Z)); TG(18:1(9Z)/18:0/22:6(4Z,7Z,10Z,13Z,16Z,19Z)); TG(18:1(9Z)/18:0/O-18:0); TG(18:1(9Z)/20:0/18:1(9Z)); TG(18:1(9Z)/20:0/20:3(5Z,8Z,11Z)); TG(18:1(9Z)/20:0/22:1(13Z)); TG(18:1(9Z)/20:0/24:1(15Z)); TG(18:1(9Z)/20:0/18:2(9Z,12Z)); TG(18:1(9Z)/20:0/18:3(6Z,9Z,12Z)); TG(18:1(9Z)/20:0/20:2n6); TG(18:1(9Z)/20:0/20:3n6); TG(18:1(9Z)/20:0/22:2(13Z,16Z)); TG(18:1(9Z)/20:0/22:4(7Z,10Z,13Z,16Z)); TG(18:1(9Z)/20:0/22:5(4Z,7Z,10Z,13Z,16Z)); TG(18:1(9Z)/20:0/18:3(9Z,12Z,15Z)); TG(18:1(9Z)/20:0/18:4(6Z,9Z,12Z,15Z)); TG(18:1(9Z)/20:0/20:4(8Z,11Z,14Z,17Z)); TG(18:1(9Z)/20:0/20:5(5Z,8Z,11Z,14Z,17Z)); TG(18:1(9Z)/20:0/22:5(7Z,10Z,13Z,16Z,19Z)); TG(18:1(9Z)/20:0/22:6(4Z,7Z,10Z,13Z,16Z,19Z)); TG(18:1(9Z)/20:0/O-18:0); TG(18:1(9Z)/22:0/18:1(9Z)); TG(18:1(9Z)/22:0/20:1(11Z)); TG(18:1(9Z)/22:0/20:3(5Z,8Z,11Z)); TG(18:1(9Z)/22:0/22:1(13Z)); TG(18:1(9Z)/22:0/24:1(15Z)); TG(18:1(9Z)/22:0/18:2(9Z,12Z)); TG(18:1(9Z)/22:0/18:3(6Z,9Z,12Z)); TG(18:1(9Z)/22:0/20:2n6); TG(18:1(9Z)/22:0/20:3n6); TG(18:1(9Z)/22:0/20:4(5Z,8Z,11Z,14Z)); TG(18:1(9Z)/22:0/22:2(13Z,16Z)); TG(18:1(9Z)/22:0/22:4(7Z,10Z,13Z,16Z)); TG(18:1(9Z)/22:0/22:5(4Z,7Z,10Z,13Z,16Z)); TG(18:1(9Z)/22:0/18:3(9Z,12Z,15Z)); TG(18:1(9Z)/22:0/18:4(6Z,9Z,12Z,15Z)); TG(18:1(9Z)/22:0/20:4(8Z,11Z,14Z,17Z)); TG(18:1(9Z)/22:0/20:5(5Z,8Z,11Z,14Z,17Z)); TG(18:1(9Z)/22:0/22:5(7Z,10Z,13Z,16Z,19Z)); TG(18:1(9Z)/22:0/22:6(4Z,7Z,10Z,13Z,16Z,19Z)); TG(18:1(9Z)/22:0/O-18:0); TG(18:1(9Z)/24:0/18:1(9Z)); TG(18:1(9Z)/24:0/20:1(11Z)); TG(18:1(9Z)/24:0/20:3(5Z,8Z,11Z)); TG(18:1(9Z)/24:0/22:1(13Z)); TG(18:1(9Z)/24:0/24:1(15Z)); TG(18:1(9Z)/24:0/18:2(9Z,12Z)); TG(18:1(9Z)/24:0/18:3(6Z,9Z,12Z)); TG(18:1(9Z)/24:0/20:2n6); TG(18:1(9Z)/24:0/20:3n6); TG(18:1(9Z)/24:0/20:4(5Z,8Z,11Z,14Z)); TG(18:1(9Z)/24:0/22:2(13Z,16Z)); TG(18:1(9Z)/24:0/22:4(7Z,10Z,13Z,16Z)); TG(18:1(9Z)/24:0/22:5(4Z,7Z,10Z,13Z,16Z)); TG(18:1(9Z)/24:0/18:3(9Z,12Z,15Z)); TG(18:1(9Z)/24:0/18:4(6Z,9Z,12Z,15Z)); TG(18:1(9Z)/24:0/20:4(8Z,11Z,14Z,17Z)); TG(18:1(9Z)/24:0/20:5(5Z,8Z,11Z,14Z,17Z)); TG(18:1(9Z)/24:0/22:5(7Z,10Z,13Z,16Z,19Z)); TG(18:1(9Z)/24:0/22:6(4Z,7Z,10Z,13Z,16Z,19Z)); TG(18:1(9Z)/24:0/O-18:0); TG(18:1(9Z)/14:1(9Z)/18:1(9Z)); TG(18:1(9Z)/14:1(9Z)/20:1(11Z)); TG(18:1(9Z)/14:1(9Z)/20:3(5Z,8Z,11Z)); TG(18:1(9Z)/14:1(9Z)/22:1(13Z)); TG(18:1(9Z)/14:1(9Z)/24:1(15Z)); TG(18:1(9Z)/14:1(9Z)/18:2(9Z,12Z)); TG(18:1(9Z)/14:1(9Z)/18:3(6Z,9Z,12Z)); TG(18:1(9Z)/14:1(9Z)/20:2n6); TG(18:1(9Z)/14:1(9Z)/20:3n6); TG(18:1(9Z)/14:1(9Z)/20:4(5Z,8Z,11Z,14Z)); TG(18:1(9Z)/14:1(9Z)/22:2(13Z,16Z)); TG(18:1(9Z)/14:1(9Z)/22:4(7Z,10Z,13Z,16Z)); TG(18:1(9Z)/14:1(9Z)/22:5(4Z,7Z,10Z,13Z,16Z)); TG(18:1(9Z)/14:1(9Z)/18:3(9Z,12Z,15Z)); TG(18:1(9Z)/14:1(9Z)/18:4(6Z,9Z,12Z,15Z)); TG(18:1(9Z)/14:1(9Z)/20:4(8Z,11Z,14Z,17Z)); TG(18:1(9Z)/14:1(9Z)/20:5(5Z,8Z,11Z,14Z,17Z)); TG(18:1(9Z)/14:1(9Z)/22:5(7Z,10Z,13Z,16Z,19Z)); TG(18:1(9Z)/14:1(9Z)/22:6(4Z,7Z,10Z,13Z,16Z,19Z)); TG(18:1(9Z)/14:1(9Z)/O-18:0); TG(18:1(9Z)/16:1(9Z)/18:1(9Z)); TG(18:1(9Z)/16:1(9Z)/20:1(11Z)); TG(18:1(9Z)/16:1(9Z)/20:3(5Z,8Z,11Z)); TG(18:1(9Z)/16:1(9Z)/22:1(13Z)); TG(18:1(9Z)/16:1(9Z)/24:1(15Z)); TG(18:1(9Z)/16:1(9Z)/18:2(9Z,12Z)); TG(18:1(9Z)/16:1(9Z)/18:3(6Z,9Z,12Z)); TG(18:1(9Z)/16:1(9Z)/20:2n6); TG(18:1(9Z)/16:1(9Z)/20:3n6); TG(18:1(9Z)/16:1(9Z)/20:4(5Z,8Z,11Z,14Z)); TG(18:1(9Z)/16:1(9Z)/22:2(13Z,16Z)); TG(18:1(9Z)/16:1(9Z)/22:4(7Z,10Z,13Z,16Z)); TG(18:1(9Z)/16:1(9Z)/22:5(4Z,7Z,10Z,13Z,16Z)); TG(18:1(9Z)/16:1(9Z)/18:3(9Z,12Z,15Z)); TG(18:1(9Z)/16:1(9Z)/18:4(6Z,9Z,12Z,15Z)); TG(18:1(9Z)/16:1(9Z)/20:4(8Z,11Z,14Z,17Z)); TG(18:1(9Z)/16:1(9Z)/20:5(5Z,8Z,11Z,14Z,17Z)); TG(18:1(9Z)/16:1(9Z)/22:5(7Z,10Z,13Z,16Z,19Z)); TG(18:1(9Z)/16:1(9Z)/22:6(4Z,7Z,10Z,13Z,16Z,19Z)); TG(18:1(9Z)/16:1(9Z)/O-18:0); TG(18:1(9Z)/18:1(11Z)/20:1(11Z)); TG(18:1(9Z)/18:1(11Z)/20:3(5Z,8Z,11Z)); TG(18:1(9Z)/18:1(11Z)/22:1(13Z)); TG(18:1(9Z)/18:1(11Z)/24:1(15Z)); TG(18:1(9Z)/18:1(11Z)/18:3(6Z,9Z,12Z)); TG(18:1(9Z)/18:1(11Z)/20:2n6); TG(18:1(9Z)/18:1(11Z)/20:3n6); TG(18:1(9Z)/18:1(11Z)/20:4(5Z,8Z,11Z,14Z)); TG(18:1(9Z)/18:1(11Z)/22:2(13Z,16Z)); TG(18:1(9Z)/18:1(11Z)/22:4(7Z,10Z,13Z,16Z)); TG(18:1(9Z)/18:1(11Z)/22:5(4Z,7Z,10Z,13Z,16Z)); TG(18:1(9Z)/18:1(11Z)/18:3(9Z,12Z,15Z)); TG(18:1(9Z)/18:1(11Z)/18:4(6Z,9Z,12Z,15Z)); TG(18:1(9Z)/18:1(11Z)/20:4(8Z,11Z,14Z,17Z)); TG(18:1(9Z)/18:1(11Z)/20:5(5Z,8Z,11Z,14Z,17Z)); TG(18:1(9Z)/18:1(11Z)/22:5(7Z,10Z,13Z,16Z,19Z)); TG(18:1(9Z)/18:1(11Z)/22:6(4Z,7Z,10Z,13Z,16Z,19Z)); TG(18:1(9Z)/18:1(11Z)/O-18:0); TG(18:1(9Z)/18:1(9Z)/24:1(15Z)); TG(18:1(9Z)/18:1(9Z)/22:2(13Z,16Z)); TG(18:1(9Z)/18:1(9Z)/22:5(4Z,7Z,10Z,13Z,16Z)); TG(18:1(9Z)/18:1(9Z)/18:4(6Z,9Z,12Z,15Z)); TG(18:1(9Z)/18:1(9Z)/20:4(8Z,11Z,14Z,17Z)); TG(18:1(9Z)/18:1(9Z)/O-18:0); TG(18:1(9Z)/20:1(11Z)/18:1(9Z)); TG(18:1(9Z)/20:1(11Z)/20:3(5Z,8Z,11Z)); TG(18:1(9Z)/20:1(11Z)/22:1(13Z)); TG(18:1(9Z)/20:1(11Z)/24:1(15Z)); TG(18:1(9Z)/20:1(11Z)/18:2(9Z,12Z)); TG(18:1(9Z)/20:1(11Z)/18:3(6Z,9Z,12Z)); TG(18:1(9Z)/20:1(11Z)/20:2n6); TG(18:1(9Z)/20:1(11Z)/20:3n6); TG(18:1(9Z)/20:1(11Z)/22:2(13Z,16Z)); TG(18:1(9Z)/20:1(11Z)/22:4(7Z,10Z,13Z,16Z)); TG(18:1(9Z)/20:1(11Z)/22:5(4Z,7Z,10Z,13Z,16Z)); TG(18:1(9Z)/20:1(11Z)/18:3(9Z,12Z,15Z)); TG(18:1(9Z)/20:1(11Z)/18:4(6Z,9Z,12Z,15Z)); TG(18:1(9Z)/20:1(11Z)/20:4(8Z,11Z,14Z,17Z)); TG(18:1(9Z)/20:1(11Z)/20:5(5Z,8Z,11Z,14Z,17Z)); TG(18:1(9Z)/20:1(11Z)/22:5(7Z,10Z,13Z,16Z,19Z)); TG(18:1(9Z)/20:1(11Z)/22:6(4Z,7Z,10Z,13Z,16Z,19Z)); TG(18:1(9Z)/20:1(11Z)/O-18:0); TG(18:1(9Z)/20:3(5Z,8Z,11Z)/18:1(9Z)); TG(18:1(9Z)/20:3(5Z,8Z,11Z)/20:1(11Z)); TG(18:1(9Z)/20:3(5Z,8Z,11Z)/20:3(5Z,8Z,11Z)); TG(18:1(9Z)/20:3(5Z,8Z,11Z)/22:1(13Z)); TG(18:1(9Z)/20:3(5Z,8Z,11Z)/24:1(15Z)); TG(18:1(9Z)/20:3(5Z,8Z,11Z)/18:2(9Z,12Z)); TG(18:1(9Z)/20:3(5Z,8Z,11Z)/18:3(6Z,9Z,12Z)); TG(18:1(9Z)/20:3(5Z,8Z,11Z)/20:2n6); TG(18:1(9Z)/20:3(5Z,8Z,11Z)/20:3n6); TG(18:1(9Z)/20:3(5Z,8Z,11Z)/20:4(5Z,8Z,11Z,14Z)); TG(18:1(9Z)/20:3(5Z,8Z,11Z)/22:2(13Z,16Z)); TG(18:1(9Z)/20:3(5Z,8Z,11Z)/22:4(7Z,10Z,13Z,16Z)); TG(18:1(9Z)/20:3(5Z,8Z,11Z)/22:5(4Z,7Z,10Z,13Z,16Z)); TG(18:1(9Z)/20:3(5Z,8Z,11Z)/18:3(9Z,12Z,15Z)); TG(18:1(9Z)/20:3(5Z,8Z,11Z)/18:4(6Z,9Z,12Z,15Z)); TG(18:1(9Z)/20:3(5Z,8Z,11Z)/20:4(8Z,11Z,14Z,17Z)); TG(18:1(9Z)/20:3(5Z,8Z,11Z)/20:5(5Z,8Z,11Z,14Z,17Z)); TG(18:1(9Z)/20:3(5Z,8Z,11Z)/22:5(7Z,10Z,13Z,16Z,19Z)); TG(18:1(9Z)/20:3(5Z,8Z,11Z)/22:6(4Z,7Z,10Z,13Z,16Z,19Z)); TG(18:1(9Z)/20:3(5Z,8Z,11Z)/O-18:0); TG(18:1(9Z)/22:1(13Z)/18:1(9Z)); TG(18:1(9Z)/22:1(13Z)/20:1(11Z)); TG(18:1(9Z)/22:1(13Z)/20:3(5Z,8Z,11Z)); TG(18:1(9Z)/22:1(13Z)/22:1(13Z)); TG(18:1(9Z)/22:1(13Z)/24:1(15Z)); TG(18:1(9Z)/22:1(13Z)/18:2(9Z,12Z)); TG(18:1(9Z)/22:1(13Z)/18:3(6Z,9Z,12Z)); TG(18:1(9Z)/22:1(13Z)/20:2n6); TG(18:1(9Z)/22:1(13Z)/20:3n6); TG(18:1(9Z)/22:1(13Z)/20:4(5Z,8Z,11Z,14Z)); TG(18:1(9Z)/22:1(13Z)/22:2(13Z,16Z)); TG(18:1(9Z)/22:1(13Z)/22:4(7Z,10Z,13Z,16Z)); TG(18:1(9Z)/22:1(13Z)/22:5(4Z,7Z,10Z,13Z,16Z)); TG(18:1(9Z)/22:1(13Z)/18:3(9Z,12Z,15Z)); TG(18:1(9Z)/22:1(13Z)/18:4(6Z,9Z,12Z,15Z)); TG(18:1(9Z)/22:1(13Z)/20:4(8Z,11Z,14Z,17Z)); TG(18:1(9Z)/22:1(13Z)/20:5(5Z,8Z,11Z,14Z,17Z)); TG(18:1(9Z)/22:1(13Z)/22:5(7Z,10Z,13Z,16Z,19Z)); TG(18:1(9Z)/22:1(13Z)/22:6(4Z,7Z,10Z,13Z,16Z,19Z)); TG(18:1(9Z)/22:1(13Z)/O-18:0); TG(18:1(9Z)/24:1(15Z)/18:1(9Z)); TG(18:1(9Z)/24:1(15Z)/20:1(11Z)); TG(18:1(9Z)/24:1(15Z)/20:3(5Z,8Z,11Z)); TG(18:1(9Z)/24:1(15Z)/22:1(13Z)); TG(18:1(9Z)/24:1(15Z)/24:1(15Z)); TG(18:1(9Z)/24:1(15Z)/18:2(9Z,12Z)); TG(18:1(9Z)/24:1(15Z)/18:3(6Z,9Z,12Z)); TG(18:1(9Z)/24:1(15Z)/20:2n6); TG(18:1(9Z)/24:1(15Z)/20:3n6); TG(18:1(9Z)/24:1(15Z)/20:4(5Z,8Z,11Z,14Z)); TG(18:1(9Z)/24:1(15Z)/22:2(13Z,16Z)); TG(18:1(9Z)/24:1(15Z)/22:4(7Z,10Z,13Z,16Z)); TG(18:1(9Z)/24:1(15Z)/22:5(4Z,7Z,10Z,13Z,16Z)); TG(18:1(9Z)/24:1(15Z)/18:3(9Z,12Z,15Z)); TG(18:1(9Z)/24:1(15Z)/18:4(6Z,9Z,12Z,15Z)); TG(18:1(9Z)/24:1(15Z)/20:4(8Z,11Z,14Z,17Z)); TG(18:1(9Z)/24:1(15Z)/20:5(5Z,8Z,11Z,14Z,17Z)); TG(18:1(9Z)/24:1(15Z)/22:5(7Z,10Z,13Z,16Z,19Z)); TG(18:1(9Z)/24:1(15Z)/22:6(4Z,7Z,10Z,13Z,16Z,19Z)); TG(18:1(9Z)/24:1(15Z)/O-18:0); TG(18:1(9Z)/18:2(9Z,12Z)/18:1(9Z)); TG(18:1(9Z)/18:2(9Z,12Z)/20:3(5Z,8Z,11Z)); TG(18:1(9Z)/18:2(9Z,12Z)/22:1(13Z)); TG(18:1(9Z)/18:2(9Z,12Z)/24:1(15Z)); TG(18:1(9Z)/18:2(9Z,12Z)/18:3(6Z,9Z,12Z)); TG(18:1(9Z)/18:2(9Z,12Z)/20:2n6); TG(18:1(9Z)/18:2(9Z,12Z)/20:3n6); TG(18:1(9Z)/18:2(9Z,12Z)/22:2(13Z,16Z)); TG(18:1(9Z)/18:2(9Z,12Z)/22:4(7Z,10Z,13Z,16Z)); TG(18:1(9Z)/18:2(9Z,12Z)/22:5(4Z,7Z,10Z,13Z,16Z)); TG(18:1(9Z)/18:2(9Z,12Z)/18:3(9Z,12Z,15Z)); TG(18:1(9Z)/18:2(9Z,12Z)/18:4(6Z,9Z,12Z,15Z)); TG(18:1(9Z)/18:2(9Z,12Z)/20:4(8Z,11Z,14Z,17Z)); TG(18:1(9Z)/18:2(9Z,12Z)/20:5(5Z,8Z,11Z,14Z,17Z)); TG(18:1(9Z)/18:2(9Z,12Z)/22:5(7Z,10Z,13Z,16Z,19Z)); TG(18:1(9Z)/18:2(9Z,12Z)/22:6(4Z,7Z,10Z,13Z,16Z,19Z)); TG(18:1(9Z)/18:2(9Z,12Z)/O-18:0); TG(18:1(9Z)/18:3(6Z,9Z,12Z)/18:1(9Z)); TG(18:1(9Z)/18:3(6Z,9Z,12Z)/20:1(11Z)); TG(18:1(9Z)/18:3(6Z,9Z,12Z)/20:3(5Z,8Z,11Z)); TG(18:1(9Z)/18:3(6Z,9Z,12Z)/22:1(13Z)); TG(18:1(9Z)/18:3(6Z,9Z,12Z)/24:1(15Z)); TG(18:1(9Z)/18:3(6Z,9Z,12Z)/18:2(9Z,12Z)); TG(18:1(9Z)/18:3(6Z,9Z,12Z)/18:3(6Z,9Z,12Z)); TG(18:1(9Z)/18:3(6Z,9Z,12Z)/20:2n6); TG(18:1(9Z)/18:3(6Z,9Z,12Z)/20:3n6); TG(18:1(9Z)/18:3(6Z,9Z,12Z)/20:4(5Z,8Z,11Z,14Z)); TG(18:1(9Z)/18:3(6Z,9Z,12Z)/22:2(13Z,16Z)); TG(18:1(9Z)/18:3(6Z,9Z,12Z)/22:4(7Z,10Z,13Z,16Z)); TG(18:1(9Z)/18:3(6Z,9Z,12Z)/22:5(4Z,7Z,10Z,13Z,16Z)); TG(18:1(9Z)/18:3(6Z,9Z,12Z)/18:3(9Z,12Z,15Z)); TG(18:1(9Z)/18:3(6Z,9Z,12Z)/18:4(6Z,9Z,12Z,15Z)); TG(18:1(9Z)/18:3(6Z,9Z,12Z)/20:4(8Z,11Z,14Z,17Z)); TG(18:1(9Z)/18:3(6Z,9Z,12Z)/20:5(5Z,8Z,11Z,14Z,17Z)); TG(18:1(9Z)/18:3(6Z,9Z,12Z)/22:5(7Z,10Z,13Z,16Z,19Z)); TG(18:1(9Z)/18:3(6Z,9Z,12Z)/22:6(4Z,7Z,10Z,13Z,16Z,19Z)); TG(18:1(9Z)/18:3(6Z,9Z,12Z)/O-18:0); TG(18:1(9Z)/20:2n6/18:1(9Z)); TG(18:1(9Z)/20:2n6/20:1(11Z)); TG(18:1(9Z)/20:2n6/20:3(5Z,8Z,11Z)); TG(18:1(9Z)/20:2n6/22:1(13Z)); TG(18:1(9Z)/20:2n6/24:1(15Z)); TG(18:1(9Z)/20:2n6/18:2(9Z,12Z)); TG(18:1(9Z)/20:2n6/18:3(6Z,9Z,12Z)); TG(18:1(9Z)/20:2n6/20:2n6); TG(18:1(9Z)/20:2n6/20:3n6); TG(18:1(9Z)/20:2n6/20:4(5Z,8Z,11Z,14Z)); TG(18:1(9Z)/20:2n6/22:2(13Z,16Z)); TG(18:1(9Z)/20:2n6/22:4(7Z,10Z,13Z,16Z)); TG(18:1(9Z)/20:2n6/22:5(4Z,7Z,10Z,13Z,16Z)); TG(18:1(9Z)/20:2n6/18:3(9Z,12Z,15Z)); TG(18:1(9Z)/20:2n6/18:4(6Z,9Z,12Z,15Z)); TG(18:1(9Z)/20:2n6/20:4(8Z,11Z,14Z,17Z)); TG(18:1(9Z)/20:2n6/20:5(5Z,8Z,11Z,14Z,17Z)); TG(18:1(9Z)/20:2n6/22:5(7Z,10Z,13Z,16Z,19Z)); TG(18:1(9Z)/20:2n6/22:6(4Z,7Z,10Z,13Z,16Z,19Z)); TG(18:1(9Z)/20:2n6/O-18:0); TG(18:1(9Z)/20:3n6/18:1(9Z)); TG(18:1(9Z)/20:3n6/20:1(11Z)); TG(18:1(9Z)/20:3n6/20:3(5Z,8Z,11Z)); TG(18:1(9Z)/20:3n6/22:1(13Z)); TG(18:1(9Z)/20:3n6/24:1(15Z)); TG(18:1(9Z)/20:3n6/18:2(9Z,12Z)); TG(18:1(9Z)/20:3n6/18:3(6Z,9Z,12Z)); TG(18:1(9Z)/20:3n6/20:2n6); TG(18:1(9Z)/20:3n6/20:3n6); TG(18:1(9Z)/20:3n6/20:4(5Z,8Z,11Z,14Z)); TG(18:1(9Z)/20:3n6/22:2(13Z,16Z)); TG(18:1(9Z)/20:3n6/22:4(7Z,10Z,13Z,16Z)); TG(18:1(9Z)/20:3n6/22:5(4Z,7Z,10Z,13Z,16Z)); TG(18:1(9Z)/20:3n6/18:3(9Z,12Z,15Z)); TG(18:1(9Z)/20:3n6/18:4(6Z,9Z,12Z,15Z)); TG(18:1(9Z)/20:3n6/20:4(8Z,11Z,14Z,17Z)); TG(18:1(9Z)/20:3n6/20:5(5Z,8Z,11Z,14Z,17Z)); TG(18:1(9Z)/20:3n6/22:5(7Z,10Z,13Z,16Z,19Z)); TG(18:1(9Z)/20:3n6/22:6(4Z,7Z,10Z,13Z,16Z,19Z)); TG(18:1(9Z)/20:3n6/O-18:0); TG(18:1(9Z)/20:4(5Z,8Z,11Z,14Z)/18:1(9Z)); TG(18:1(9Z)/20:4(5Z,8Z,11Z,14Z)/20:1(11Z)); TG(18:1(9Z)/20:4(5Z,8Z,11Z,14Z)/20:3(5Z,8Z,11Z)); TG(18:1(9Z)/20:4(5Z,8Z,11Z,14Z)/22:1(13Z)); TG(18:1(9Z)/20:4(5Z,8Z,11Z,14Z)/24:1(15Z)); TG(18:1(9Z)/20:4(5Z,8Z,11Z,14Z)/18:2(9Z,12Z)); TG(18:1(9Z)/20:4(5Z,8Z,11Z,14Z)/18:3(6Z,9Z,12Z)); TG(18:1(9Z)/20:4(5Z,8Z,11Z,14Z)/20:2n6); TG(18:1(9Z)/20:4(5Z,8Z,11Z,14Z)/20:3n6); TG(18:1(9Z)/20:4(5Z,8Z,11Z,14Z)/22:2(13Z,16Z)); TG(18:1(9Z)/20:4(5Z,8Z,11Z,14Z)/22:4(7Z,10Z,13Z,16Z)); TG(18:1(9Z)/20:4(5Z,8Z,11Z,14Z)/22:5(4Z,7Z,10Z,13Z,16Z)); TG(18:1(9Z)/20:4(5Z,8Z,11Z,14Z)/18:3(9Z,12Z,15Z)); TG(18:1(9Z)/20:4(5Z,8Z,11Z,14Z)/18:4(6Z,9Z,12Z,15Z)); TG(18:1(9Z)/20:4(5Z,8Z,11Z,14Z)/20:4(8Z,11Z,14Z,17Z)); TG(18:1(9Z)/20:4(5Z,8Z,11Z,14Z)/20:5(5Z,8Z,11Z,14Z,17Z)); TG(18:1(9Z)/20:4(5Z,8Z,11Z,14Z)/22:5(7Z,10Z,13Z,16Z,19Z)); TG(18:1(9Z)/20:4(5Z,8Z,11Z,14Z)/22:6(4Z,7Z,10Z,13Z,16Z,19Z)); TG(18:1(9Z)/20:4(5Z,8Z,11Z,14Z)/O-18:0); TG(18:1(9Z)/22:2(13Z,16Z)/18:1(9Z)); TG(18:1(9Z)/22:2(13Z,16Z)/20:1(11Z)); TG(18:1(9Z)/22:2(13Z,16Z)/20:3(5Z,8Z,11Z)); TG(18:1(9Z)/22:2(13Z,16Z)/22:1(13Z)); TG(18:1(9Z)/22:2(13Z,16Z)/24:1(15Z)); TG(18:1(9Z)/22:2(13Z,16Z)/18:2(9Z,12Z)); TG(18:1(9Z)/22:2(13Z,16Z)/18:3(6Z,9Z,12Z)); TG(18:1(9Z)/22:2(13Z,16Z)/20:2n6); TG(18:1(9Z)/22:2(13Z,16Z)/20:3n6); TG(18:1(9Z)/22:2(13Z,16Z)/20:4(5Z,8Z,11Z,14Z)); TG(18:1(9Z)/22:2(13Z,16Z)/22:2(13Z,16Z)); TG(18:1(9Z)/22:2(13Z,16Z)/22:4(7Z,10Z,13Z,16Z)); TG(18:1(9Z)/22:2(13Z,16Z)/22:5(4Z,7Z,10Z,13Z,16Z)); TG(18:1(9Z)/22:2(13Z,16Z)/18:3(9Z,12Z,15Z)); TG(18:1(9Z)/22:2(13Z,16Z)/18:4(6Z,9Z,12Z,15Z)); TG(18:1(9Z)/22:2(13Z,16Z)/20:4(8Z,11Z,14Z,17Z)); TG(18:1(9Z)/22:2(13Z,16Z)/20:5(5Z,8Z,11Z,14Z,17Z)); TG(18:1(9Z)/22:2(13Z,16Z)/22:5(7Z,10Z,13Z,16Z,19Z)); TG(18:1(9Z)/22:2(13Z,16Z)/22:6(4Z,7Z,10Z,13Z,16Z,19Z)); TG(18:1(9Z)/22:2(13Z,16Z)/O-18:0); TG(18:1(9Z)/22:4(7Z,10Z,13Z,16Z)/18:1(9Z)); TG(18:1(9Z)/22:4(7Z,10Z,13Z,16Z)/20:1(11Z)); TG(18:1(9Z)/22:4(7Z,10Z,13Z,16Z)/20:3(5Z,8Z,11Z)); TG(18:1(9Z)/22:4(7Z,10Z,13Z,16Z)/22:1(13Z)); TG(18:1(9Z)/22:4(7Z,10Z,13Z,16Z)/24:1(15Z)); TG(18:1(9Z)/22:4(7Z,10Z,13Z,16Z)/18:2(9Z,12Z)); TG(18:1(9Z)/22:4(7Z,10Z,13Z,16Z)/18:3(6Z,9Z,12Z)); TG(18:1(9Z)/22:4(7Z,10Z,13Z,16Z)/20:2n6); TG(18:1(9Z)/22:4(7Z,10Z,13Z,16Z)/20:3n6); TG(18:1(9Z)/22:4(7Z,10Z,13Z,16Z)/20:4(5Z,8Z,11Z,14Z)); TG(18:1(9Z)/22:4(7Z,10Z,13Z,16Z)/22:2(13Z,16Z)); TG(18:1(9Z)/22:4(7Z,10Z,13Z,16Z)/22:4(7Z,10Z,13Z,16Z)); TG(18:1(9Z)/22:4(7Z,10Z,13Z,16Z)/22:5(4Z,7Z,10Z,13Z,16Z)); TG(18:1(9Z)/22:4(7Z,10Z,13Z,16Z)/18:3(9Z,12Z,15Z)); TG(18:1(9Z)/22:4(7Z,10Z,13Z,16Z)/18:4(6Z,9Z,12Z,15Z)); TG(18:1(9Z)/22:4(7Z,10Z,13Z,16Z)/20:4(8Z,11Z,14Z,17Z)); TG(18:1(9Z)/22:4(7Z,10Z,13Z,16Z)/20:5(5Z,8Z,11Z,14Z,17Z)); TG(18:1(9Z)/22:4(7Z,10Z,13Z,16Z)/22:5(7Z,10Z,13Z,16Z,19Z)); TG(18:1(9Z)/22:4(7Z,10Z,13Z,16Z)/22:6(4Z,7Z,10Z,13Z,16Z,19Z)); TG(18:1(9Z)/22:4(7Z,10Z,13Z,16Z)/O-18:0); TG(18:1(9Z)/22:5(4Z,7Z,10Z,13Z,16Z)/18:1(9Z)); TG(18:1(9Z)/22:5(4Z,7Z,10Z,13Z,16Z)/20:1(11Z)); TG(18:1(9Z)/22:5(4Z,7Z,10Z,13Z,16Z)/20:3(5Z,8Z,11Z)); TG(18:1(9Z)/22:5(4Z,7Z,10Z,13Z,16Z)/22:1(13Z)); TG(18:1(9Z)/22:5(4Z,7Z,10Z,13Z,16Z)/24:1(15Z)); TG(18:1(9Z)/22:5(4Z,7Z,10Z,13Z,16Z)/18:2(9Z,12Z)); TG(18:1(9Z)/22:5(4Z,7Z,10Z,13Z,16Z)/18:3(6Z,9Z,12Z)); TG(18:1(9Z)/22:5(4Z,7Z,10Z,13Z,16Z)/20:2n6); TG(18:1(9Z)/22:5(4Z,7Z,10Z,13Z,16Z)/20:3n6); TG(18:1(9Z)/22:5(4Z,7Z,10Z,13Z,16Z)/20:4(5Z,8Z,11Z,14Z)); TG(18:1(9Z)/22:5(4Z,7Z,10Z,13Z,16Z)/22:2(13Z,16Z)); TG(18:1(9Z)/22:5(4Z,7Z,10Z,13Z,16Z)/22:4(7Z,10Z,13Z,16Z)); TG(18:1(9Z)/22:5(4Z,7Z,10Z,13Z,16Z)/22:5(4Z,7Z,10Z,13Z,16Z)); TG(18:1(9Z)/22:5(4Z,7Z,10Z,13Z,16Z)/18:3(9Z,12Z,15Z)); TG(18:1(9Z)/22:5(4Z,7Z,10Z,13Z,16Z)/18:4(6Z,9Z,12Z,15Z)); TG(18:1(9Z)/22:5(4Z,7Z,10Z,13Z,16Z)/20:4(8Z,11Z,14Z,17Z)); TG(18:1(9Z)/22:5(4Z,7Z,10Z,13Z,16Z)/20:5(5Z,8Z,11Z,14Z,17Z)); TG(18:1(9Z)/22:5(4Z,7Z,10Z,13Z,16Z)/22:5(7Z,10Z,13Z,16Z,19Z)); TG(18:1(9Z)/22:5(4Z,7Z,10Z,13Z,16Z)/22:6(4Z,7Z,10Z,13Z,16Z,19Z)); TG(18:1(9Z)/22:5(4Z,7Z,10Z,13Z,16Z)/O-18:0); TG(18:1(9Z)/18:3(9Z,12Z,15Z)/18:1(9Z)); TG(18:1(9Z)/18:3(9Z,12Z,15Z)/20:1(11Z)); TG(18:1(9Z)/18:3(9Z,12Z,15Z)/20:3(5Z,8Z,11Z)); TG(18:1(9Z)/18:3(9Z,12Z,15Z)/22:1(13Z)); TG(18:1(9Z)/18:3(9Z,12Z,15Z)/24:1(15Z)); TG(18:1(9Z)/18:3(9Z,12Z,15Z)/18:2(9Z,12Z)); TG(18:1(9Z)/18:3(9Z,12Z,15Z)/18:3(6Z,9Z,12Z)); TG(18:1(9Z)/18:3(9Z,12Z,15Z)/20:2n6); TG(18:1(9Z)/18:3(9Z,12Z,15Z)/20:3n6); TG(18:1(9Z)/18:3(9Z,12Z,15Z)/20:4(5Z,8Z,11Z,14Z)); TG(18:1(9Z)/18:3(9Z,12Z,15Z)/22:2(13Z,16Z)); TG(18:1(9Z)/18:3(9Z,12Z,15Z)/22:4(7Z,10Z,13Z,16Z)); TG(18:1(9Z)/18:3(9Z,12Z,15Z)/22:5(4Z,7Z,10Z,13Z,16Z)); TG(18:1(9Z)/18:3(9Z,12Z,15Z)/18:3(9Z,12Z,15Z)); TG(18:1(9Z)/18:3(9Z,12Z,15Z)/18:4(6Z,9Z,12Z,15Z)); TG(18:1(9Z)/18:3(9Z,12Z,15Z)/20:4(8Z,11Z,14Z,17Z)); TG(18:1(9Z)/18:3(9Z,12Z,15Z)/20:5(5Z,8Z,11Z,14Z,17Z)); TG(18:1(9Z)/18:3(9Z,12Z,15Z)/22:5(7Z,10Z,13Z,16Z,19Z)); TG(18:1(9Z)/18:3(9Z,12Z,15Z)/22:6(4Z,7Z,10Z,13Z,16Z,19Z)); TG(18:1(9Z)/18:3(9Z,12Z,15Z)/O-18:0); TG(18:1(9Z)/18:4(6Z,9Z,12Z,15Z)/18:1(9Z)); TG(18:1(9Z)/18:4(6Z,9Z,12Z,15Z)/20:1(11Z)); TG(18:1(9Z)/18:4(6Z,9Z,12Z,15Z)/20:3(5Z,8Z,11Z)); TG(18:1(9Z)/18:4(6Z,9Z,12Z,15Z)/22:1(13Z)); TG(18:1(9Z)/18:4(6Z,9Z,12Z,15Z)/24:1(15Z)); TG(18:1(9Z)/18:4(6Z,9Z,12Z,15Z)/18:2(9Z,12Z)); TG(18:1(9Z)/18:4(6Z,9Z,12Z,15Z)/18:3(6Z,9Z,12Z)); TG(18:1(9Z)/18:4(6Z,9Z,12Z,15Z)/20:2n6); TG(18:1(9Z)/18:4(6Z,9Z,12Z,15Z)/20:3n6); TG(18:1(9Z)/18:4(6Z,9Z,12Z,15Z)/20:4(5Z,8Z,11Z,14Z)); TG(18:1(9Z)/18:4(6Z,9Z,12Z,15Z)/22:2(13Z,16Z)); TG(18:1(9Z)/18:4(6Z,9Z,12Z,15Z)/22:4(7Z,10Z,13Z,16Z)); TG(18:1(9Z)/18:4(6Z,9Z,12Z,15Z)/22:5(4Z,7Z,10Z,13Z,16Z)); TG(18:1(9Z)/18:4(6Z,9Z,12Z,15Z)/18:3(9Z,12Z,15Z)); TG(18:1(9Z)/18:4(6Z,9Z,12Z,15Z)/18:4(6Z,9Z,12Z,15Z)); TG(18:1(9Z)/18:4(6Z,9Z,12Z,15Z)/20:4(8Z,11Z,14Z,17Z)); TG(18:1(9Z)/18:4(6Z,9Z,12Z,15Z)/20:5(5Z,8Z,11Z,14Z,17Z)); TG(18:1(9Z)/18:4(6Z,9Z,12Z,15Z)/22:5(7Z,10Z,13Z,16Z,19Z)); TG(18:1(9Z)/18:4(6Z,9Z,12Z,15Z)/22:6(4Z,7Z,10Z,13Z,16Z,19Z)); TG(18:1(9Z)/18:4(6Z,9Z,12Z,15Z)/O-18:0); TG(18:1(9Z)/20:4(8Z,11Z,14Z,17Z)/18:1(9Z)); TG(18:1(9Z)/20:4(8Z,11Z,14Z,17Z)/20:1(11Z)); TG(18:1(9Z)/20:4(8Z,11Z,14Z,17Z)/20:3(5Z,8Z,11Z)); TG(18:1(9Z)/20:4(8Z,11Z,14Z,17Z)/22:1(13Z)); TG(18:1(9Z)/20:4(8Z,11Z,14Z,17Z)/24:1(15Z)); TG(18:1(9Z)/20:4(8Z,11Z,14Z,17Z)/18:2(9Z,12Z)); TG(18:1(9Z)/20:4(8Z,11Z,14Z,17Z)/18:3(6Z,9Z,12Z)); TG(18:1(9Z)/20:4(8Z,11Z,14Z,17Z)/20:2n6); TG(18:1(9Z)/20:4(8Z,11Z,14Z,17Z)/20:3n6); TG(18:1(9Z)/20:4(8Z,11Z,14Z,17Z)/20:4(5Z,8Z,11Z,14Z)); TG(18:1(9Z)/20:4(8Z,11Z,14Z,17Z)/22:2(13Z,16Z)); TG(18:1(9Z)/20:4(8Z,11Z,14Z,17Z)/22:4(7Z,10Z,13Z,16Z)); TG(18:1(9Z)/20:4(8Z,11Z,14Z,17Z)/22:5(4Z,7Z,10Z,13Z,16Z)); TG(18:1(9Z)/20:4(8Z,11Z,14Z,17Z)/18:3(9Z,12Z,15Z)); TG(18:1(9Z)/20:4(8Z,11Z,14Z,17Z)/18:4(6Z,9Z,12Z,15Z)); TG(18:1(9Z)/20:4(8Z,11Z,14Z,17Z)/20:4(8Z,11Z,14Z,17Z)); TG(18:1(9Z)/20:4(8Z,11Z,14Z,17Z)/20:5(5Z,8Z,11Z,14Z,17Z)); TG(18:1(9Z)/20:4(8Z,11Z,14Z,17Z)/22:5(7Z,10Z,13Z,16Z,19Z)); TG(18:1(9Z)/20:4(8Z,11Z,14Z,17Z)/22:6(4Z,7Z,10Z,13Z,16Z,19Z)); TG(18:1(9Z)/20:4(8Z,11Z,14Z,17Z)/O-18:0); TG(18:1(9Z)/20:5(5Z,8Z,11Z,14Z,17Z)/18:1(9Z)); TG(18:1(9Z)/20:5(5Z,8Z,11Z,14Z,17Z)/20:1(11Z)); TG(18:1(9Z)/20:5(5Z,8Z,11Z,14Z,17Z)/20:3(5Z,8Z,11Z)); TG(18:1(9Z)/20:5(5Z,8Z,11Z,14Z,17Z)/22:1(13Z)); TG(18:1(9Z)/20:5(5Z,8Z,11Z,14Z,17Z)/24:1(15Z)); TG(18:1(9Z)/20:5(5Z,8Z,11Z,14Z,17Z)/18:2(9Z,12Z)); TG(18:1(9Z)/20:5(5Z,8Z,11Z,14Z,17Z)/18:3(6Z,9Z,12Z)); TG(18:1(9Z)/20:5(5Z,8Z,11Z,14Z,17Z)/20:2n6); TG(18:1(9Z)/20:5(5Z,8Z,11Z,14Z,17Z)/20:3n6); TG(18:1(9Z)/20:5(5Z,8Z,11Z,14Z,17Z)/20:4(5Z,8Z,11Z,14Z)); TG(18:1(9Z)/20:5(5Z,8Z,11Z,14Z,17Z)/22:2(13Z,16Z)); TG(18:1(9Z)/20:5(5Z,8Z,11Z,14Z,17Z)/22:4(7Z,10Z,13Z,16Z)); TG(18:1(9Z)/20:5(5Z,8Z,11Z,14Z,17Z)/22:5(4Z,7Z,10Z,13Z,16Z)); TG(18:1(9Z)/20:5(5Z,8Z,11Z,14Z,17Z)/18:3(9Z,12Z,15Z)); TG(18:1(9Z)/20:5(5Z,8Z,11Z,14Z,17Z)/18:4(6Z,9Z,12Z,15Z)); TG(18:1(9Z)/20:5(5Z,8Z,11Z,14Z,17Z)/20:4(8Z,11Z,14Z,17Z)); TG(18:1(9Z)/20:5(5Z,8Z,11Z,14Z,17Z)/20:5(5Z,8Z,11Z,14Z,17Z)); TG(18:1(9Z)/20:5(5Z,8Z,11Z,14Z,17Z)/22:5(7Z,10Z,13Z,16Z,19Z)); TG(18:1(9Z)/20:5(5Z,8Z,11Z,14Z,17Z)/22:6(4Z,7Z,10Z,13Z,16Z,19Z)); TG(18:1(9Z)/20:5(5Z,8Z,11Z,14Z,17Z)/O-18:0); TG(18:1(9Z)/22:5(7Z,10Z,13Z,16Z,19Z)/18:1(9Z)); TG(18:1(9Z)/22:5(7Z,10Z,13Z,16Z,19Z)/20:1(11Z)); TG(18:1(9Z)/22:5(7Z,10Z,13Z,16Z,19Z)/20:3(5Z,8Z,11Z)); TG(18:1(9Z)/22:5(7Z,10Z,13Z,16Z,19Z)/22:1(13Z)); TG(18:1(9Z)/22:5(7Z,10Z,13Z,16Z,19Z)/24:1(15Z)); TG(18:1(9Z)/22:5(7Z,10Z,13Z,16Z,19Z)/18:2(9Z,12Z)); TG(18:1(9Z)/22:5(7Z,10Z,13Z,16Z,19Z)/18:3(6Z,9Z,12Z)); TG(18:1(9Z)/22:5(7Z,10Z,13Z,16Z,19Z)/20:2n6)

Protein: Bile salt-activated lipase (gene CEL, UniProt P19835, HMDBP00241, locus 9q34.3); also called BAL, BSSL, Bile salt-stimulated lipase, Bucelipase, Carboxyl ester lipase, Cholesterol esterase, Pancreatic lysophospholipase, Sterol esterase (part 15 of 28)